2-Oxocarboxylic acid metabolism - Yersinia enterocolitica (type O:5) YE53/03
KEGG pathway yee01210
Organism: Yersinia enterocolitica (type O:5) YE53/03 (Prokaryotes > Bacteria > Enterobacteria > Yersinia)
Projected from a reference pathway through KEGG orthologs, so not all of it need apply to this organism.
Class: Pathway map

2-Oxocarboxylic acids, also called 2-oxo acids and alpha-keto acids, are the most elementary set of metabolites that includes pyruvate (2-oxopropanoate), 2-oxobutanoate, oxaloacetate (2-oxosuccinate) and 2-oxoglutarate. This diagram illustrates the architecture of chain extension and modification reaction modules for 2-oxocarboxylic acids. The chain extension module RM001 is a tricarboxylic pathway where acetyl-CoA derived carbon is used to extend the chain length by one. The chain modification modules RM002 (including RM032) and RM033, together with a reductive amination step (RC00006 or RC00036), generate basic and branched-chain amino acids, respectively. The modification module RM030 is used in the biosynthesis of glucosinolates, a class of plant secondary metabolites, for conversion to oxime followed by addition of thio-glucose moiety. Furthermore, the chain extension from 2-oxoadipate to 2-oxosuberate is followed by coenzyme B biosynthesis in methonogenic archaea.

## Valine/isoleucine biosynthesis, pyruvate => valine / 2-oxobutanoate => isoleucine (module M00019, complete in this genome)
1) Pyruvate => (S)-2-Acetolactate. (S)-2-Acetolactate + CO2 <=> 2 Pyruvate (R00226, EC 2.2.1.6). Catalysed by acetolactate synthase I/II/III large subunit: ilvB (YE5303_19071), ilvI (YE5303_26811), budB (YE5303_38481), ilvG (YE5303_40891); acetolactate synthase I/III small subunit: ilvN (YE5303_19081), ilvH (YE5303_26801); acetolactate synthase II small subunit: ilvM (YE5303_40901).
2) (S)-2-Acetolactate <=> 3-Hydroxy-3-methyl-2-oxobutanoic acid (R05071, EC 1.1.1.86). Catalysed by ketol-acid reductoisomerase: ilvC (YE5303_40961).
3) 3-Hydroxy-3-methyl-2-oxobutanoic acid => (R)-2,3-Dihydroxy-3-methylbutanoate. (R)-2,3-Dihydroxy-3-methylbutanoate + NADP+ <=> 3-Hydroxy-3-methyl-2-oxobutanoic acid + NADPH + H+ (R04440, EC 1.1.1.86). Catalysed by ketol-acid reductoisomerase: ilvC.
Alternative to steps 2-3: (S)-2-Acetolactate => (R)-2,3-Dihydroxy-3-methylbutanoate. (R)-2,3-Dihydroxy-3-methylbutanoate + NADP+ <=> (S)-2-Acetolactate + NADPH + H+ (R04439, EC 1.1.1.86). Catalysed by ketol-acid reductoisomerase: ilvC.
4) (R)-2,3-Dihydroxy-3-methylbutanoate => 3-Methyl-2-oxobutanoic acid. (R)-2,3-Dihydroxy-3-methylbutanoate <=> 3-Methyl-2-oxobutanoic acid + H2O (R04441, EC 4.2.1.9). Catalysed by dihydroxy-acid dehydratase: ilvD (YE5303_40921).
5) 3-Methyl-2-oxobutanoic acid <=> L-Valine. L-Valine + 2-Oxoglutarate <=> 3-Methyl-2-oxobutanoic acid + L-Glutamate (R01214, EC 2.6.1.42). Catalysed by branched-chain amino acid aminotransferase: ilvE (YE5303_40911).
6) New starting compound: 2-Oxobutanoate => (S)-2-Aceto-2-hydroxybutanoate. Pyruvate + 2-Oxobutanoate <=> (S)-2-Aceto-2-hydroxybutanoate + CO2 (R08648, EC 2.2.1.6). Catalysed by acetolactate synthase I/II/III large subunit: ilvB, ilvI, budB, ilvG; acetolactate synthase I/III small subunit: ilvN, ilvH; acetolactate synthase II small subunit: ilvM.
7) (S)-2-Aceto-2-hydroxybutanoate <=> (R)-3-Hydroxy-3-methyl-2-oxopentanoate (R05069, EC 1.1.1.86). Catalysed by ketol-acid reductoisomerase: ilvC.
8) (R)-3-Hydroxy-3-methyl-2-oxopentanoate => (R)-2,3-Dihydroxy-3-methylpentanoate. (R)-2,3-Dihydroxy-3-methylpentanoate + NADP+ <=> (R)-3-Hydroxy-3-methyl-2-oxopentanoate + NADPH + H+ (R05068, EC 1.1.1.86). Catalysed by ketol-acid reductoisomerase: ilvC.
9) (R)-2,3-Dihydroxy-3-methylpentanoate => (S)-3-Methyl-2-oxopentanoic acid. (R)-2,3-Dihydroxy-3-methylpentanoate <=> (S)-3-Methyl-2-oxopentanoic acid + H2O (R05070, EC 4.2.1.9). Catalysed by dihydroxy-acid dehydratase: ilvD.
10) (S)-3-Methyl-2-oxopentanoic acid <=> L-Isoleucine. L-Isoleucine + 2-Oxoglutarate <=> (S)-3-Methyl-2-oxopentanoic acid + L-Glutamate (R02199, EC 2.6.1.42). Catalysed by branched-chain amino acid aminotransferase: ilvE.

## Citrate cycle, first carbon oxidation, oxaloacetate => 2-oxoglutarate (module M00010, complete in this genome)
1) Oxaloacetate + Acetyl-CoA => Citrate. Citrate + CoA <=> Acetyl-CoA + H2O + Oxaloacetate (R00351, EC 2.3.3.1). Catalysed by citrate synthase: gltA (YE5303_33751).
2) Citrate => Isocitrate. Citrate <=> cis-Aconitate + H2O (R01325, EC 4.2.1.3). Catalysed by aconitate hydratase: acnA (YE5303_18151); aconitate hydratase 2 / 2-methylisocitrate dehydratase: acnB (YE5303_26401). Then: Isocitrate <=> cis-Aconitate + H2O (R01900, EC 4.2.1.3). Catalysed by aconitate hydratase: acnA; aconitate hydratase 2 / 2-methylisocitrate dehydratase: acnB. Alternatively: Citrate <=> Isocitrate (R01324, EC 4.2.1.3). Catalysed by aconitate hydratase: acnA; aconitate hydratase 2 / 2-methylisocitrate dehydratase: acnB.
3) Isocitrate => 2-Oxoglutarate. Isocitrate + NADP+ <=> Oxalosuccinate + NADPH + H+ (R01899, EC 1.1.1.42). Catalysed by isocitrate dehydrogenase: icdA (YE5303_15091). Then: Oxalosuccinate <=> 2-Oxoglutarate + CO2 (R00268, EC 1.1.1.42). Catalysed by isocitrate dehydrogenase: icdA. Alternatively: Isocitrate + NADP+ <=> 2-Oxoglutarate + CO2 + NADPH + H+ (R00267, EC 1.1.1.42). Catalysed by isocitrate dehydrogenase: icdA.

## Ornithine biosynthesis, glutamate => ornithine (module M00028, complete in this genome)
1) L-Glutamate => N-Acetyl-L-glutamate. Acetyl-CoA + L-Glutamate <=> CoA + N-Acetyl-L-glutamate (R00259, EC 2.3.1.1). Catalysed by amino-acid N-acetyltransferase: argA (YE5303_05881).
2) N-Acetyl-L-glutamate => N-Acetyl-L-glutamate 5-phosphate. ATP + N-Acetyl-L-glutamate <=> ADP + N-Acetyl-L-glutamate 5-phosphate (R02649, EC 2.7.2.8). Catalysed by acetylglutamate kinase: argB (YE5303_42301).
3) N-Acetyl-L-glutamate 5-phosphate => N-Acetyl-L-glutamate 5-semialdehyde. N-Acetyl-L-glutamate 5-semialdehyde + Orthophosphate + NADP+ <=> N-Acetyl-L-glutamate 5-phosphate + NADPH + H+ (R03443, EC 1.2.1.38). Catalysed by N-acetyl-gamma-glutamyl-phosphate reductase: argC (YE5303_42311).
4) N-Acetyl-L-glutamate 5-semialdehyde => N-Acetylornithine. N-Acetylornithine + 2-Oxoglutarate <=> N-Acetyl-L-glutamate 5-semialdehyde + L-Glutamate (R02283, EC 2.6.1.11). Catalysed by acetylornithine/N-succinyldiaminopimelate aminotransferase: argD (YE5303_37901).
5) N-Acetylornithine => L-Ornithine. N-Acetylornithine + H2O <=> Acetate + L-Ornithine (R00669, EC 3.5.1.16). Catalysed by acetylornithine deacetylase: argE (YE5303_42321).

## Leucine biosynthesis, 2-oxoisovalerate => 2-oxoisocaproate (module M00432, complete in this genome)
1) 3-Methyl-2-oxobutanoic acid + Acetyl-CoA => alpha-Isopropylmalate. alpha-Isopropylmalate + CoA <=> Acetyl-CoA + 3-Methyl-2-oxobutanoic acid + H2O (R01213, EC 2.3.3.13). Catalysed by 2-isopropylmalate synthase: leuA (YE5303_26841).
2) alpha-Isopropylmalate => (2R,3S)-3-Isopropylmalate. alpha-Isopropylmalate <=> 2-Isopropylmaleate + H2O (R03968, EC 4.2.1.33). Catalysed by 3-isopropylmalate/(R)-2-methylmalate dehydratase large subunit: leuC (YE5303_26861); 3-isopropylmalate/(R)-2-methylmalate dehydratase small subunit: leuD (YE5303_26871). Then: (2R,3S)-3-Isopropylmalate <=> 2-Isopropylmaleate + H2O (R04001, EC 4.2.1.33). Catalysed by 3-isopropylmalate/(R)-2-methylmalate dehydratase large subunit: leuC; 3-isopropylmalate/(R)-2-methylmalate dehydratase small subunit: leuD.
3) (2R,3S)-3-Isopropylmalate => 4-Methyl-2-oxopentanoate. (2R,3S)-3-Isopropylmalate + NAD+ <=> (2S)-2-Isopropyl-3-oxosuccinate + NADH + H+ (R04426, EC 1.1.1.85). Catalysed by 3-isopropylmalate dehydrogenase: leuB (YE5303_26851). Then: 4-Methyl-2-oxopentanoate + CO2 <=> (2S)-2-Isopropyl-3-oxosuccinate (R01652). Non-enzymatic.

## Pyruvate oxidation, pyruvate => acetyl-CoA (module M00307, complete in this genome)
1) Pyruvate + Thiamin diphosphate => 2-(alpha-Hydroxyethyl)thiamine diphosphate. Pyruvate + Thiamin diphosphate <=> 2-(alpha-Hydroxyethyl)thiamine diphosphate + CO2 (R00014, EC 1.2.4.1, 2.2.1.6). Catalysed by pyruvate dehydrogenase E1 component: aceE (YE5303_26451); acetolactate synthase I/II/III large subunit: ilvB, ilvI, budB, ilvG; acetolactate synthase I/III small subunit: ilvN, ilvH; acetolactate synthase II small subunit: ilvM.
2) 2-(alpha-Hydroxyethyl)thiamine diphosphate + Enzyme N6-(lipoyl)lysine <=> [Dihydrolipoyllysine-residue acetyltransferase] S-acetyldihydrolipoyllysine + Thiamin diphosphate (R03270, EC 1.2.4.1). Catalysed by pyruvate dehydrogenase E1 component: aceE.
3) [Dihydrolipoyllysine-residue acetyltransferase] S-acetyldihydrolipoyllysine => Acetyl-CoA + Enzyme N6-(dihydrolipoyl)lysine. Acetyl-CoA + Enzyme N6-(dihydrolipoyl)lysine <=> CoA + [Dihydrolipoyllysine-residue acetyltransferase] S-acetyldihydrolipoyllysine (R02569, EC 2.3.1.12). Catalysed by pyruvate dehydrogenase E2 component (dihydrolipoyllysine-residue acetyltransferase): aceF (YE5303_26441).
Alternative to steps 1-3: Pyruvate => Acetyl-CoA. Pyruvate + CoA + NAD+ <=> Acetyl-CoA + CO2 + NADH + H+ (R00209, EC 1.2.1.104). Catalysed by pyruvate dehydrogenase E1 component: aceE; dihydrolipoyl dehydrogenase: lpdA (YE5303_26431), YE5303_42201; pyruvate dehydrogenase E2 component (dihydrolipoyllysine-residue acetyltransferase): aceF. Alternatively: 2 Reduced ferredoxin + Acetyl-CoA + CO2 + 2 H+ <=> 2 Oxidized ferredoxin + Pyruvate + CoA (R01196, EC 1.2.7.1). Catalysed by pyruvate-ferredoxin/flavodoxin oxidoreductase: nifJ (YE5303_19471). Alternatively: Pyruvate + CoA + Oxidized flavodoxin <=> Acetyl-CoA + CO2 + Reduced flavodoxin (R10866, EC 1.2.8.1). Catalysed by pyruvate-ferredoxin/flavodoxin oxidoreductase: nifJ.
4) Enzyme N6-(dihydrolipoyl)lysine => Enzyme N6-(lipoyl)lysine. Enzyme N6-(dihydrolipoyl)lysine + NAD+ <=> Enzyme N6-(lipoyl)lysine + NADH + H+ (R07618, EC 1.8.1.4). Catalysed by dihydrolipoyl dehydrogenase: lpdA, YE5303_42201.

## Isoleucine biosynthesis, pyruvate => 2-oxobutanoate (module M00535, partly present)
1) Pyruvate => (R)-2-Methylmalate. Reaction R07399. No gene is listed for this step.
2) (R)-2-Methylmalate => 2-Methylmaleate. (R)-2-Methylmalate <=> 2-Methylmaleate + H2O (R03896, EC 4.2.1.35). Catalysed by 3-isopropylmalate/(R)-2-methylmalate dehydratase large subunit: leuC; 3-isopropylmalate/(R)-2-methylmalate dehydratase small subunit: leuD.
3) 2-Methylmaleate => D-erythro-3-Methylmalate. 2-Methylmaleate + H2O <=> D-erythro-3-Methylmalate (R03898, EC 4.2.1.35). Catalysed by 3-isopropylmalate/(R)-2-methylmalate dehydratase large subunit: leuC; 3-isopropylmalate/(R)-2-methylmalate dehydratase small subunit: leuD.
4) D-erythro-3-Methylmalate => 2-Oxobutanoate. 2-Oxobutanoate + CO2 + NADH + H+ <=> D-erythro-3-Methylmalate + NAD+ (R00994, EC 1.1.1.85). Catalysed by 3-isopropylmalate dehydrogenase: leuB.

## Further reactions
L-Aspartate => 4-Phospho-L-aspartate. ATP + L-Aspartate <=> ADP + 4-Phospho-L-aspartate (R00480, EC 2.7.2.4). Catalysed by aspartate kinase: apk (YE5303_00091).
4-Phospho-L-aspartate => L-Aspartate 4-semialdehyde. L-Aspartate 4-semialdehyde + Orthophosphate + NADP+ <=> 4-Phospho-L-aspartate + NADPH + H+ (R02291, EC 1.2.1.11). Catalysed by aspartate-semialdehyde dehydrogenase: asd (YE5303_38491).
2-Oxoglutarate <=> L-Glutamate. L-Alanine + 2-Oxoglutarate <=> Pyruvate + L-Glutamate (R00258, EC 2.6.1.2). Catalysed by alanine-synthesizing transaminase: aat (YE5303_11311).
Links 2-Oxoglutarate + L-Phenylalanine and L-Glutamate + Phenylpyruvate. L-Phenylalanine + 2-Oxoglutarate <=> Phenylpyruvate + L-Glutamate (R00694, EC 2.6.1.1). Catalysed by aspartate aminotransferase: aspC (YE5303_13991).
Links 2-Oxoglutarate + L-Tyrosine and L-Glutamate + 3-(4-Hydroxyphenyl)pyruvate. L-Tyrosine + 2-Oxoglutarate <=> 3-(4-Hydroxyphenyl)pyruvate + L-Glutamate (R00734, EC 2.6.1.1). Catalysed by aspartate aminotransferase: aspC.
2-Oxoglutarate => Succinyl-CoA. 2-Oxoglutarate + CoA + NAD+ <=> Succinyl-CoA + CO2 + NADH + H+ (R08549, EC 1.2.1.105). Catalysed by 2-oxoglutarate dehydrogenase E1 component: sucA (YE5303_33701); dihydrolipoyl dehydrogenase: lpdA, YE5303_42201; 2-oxoglutarate dehydrogenase E2 component (dihydrolipoamide succinyltransferase): sucB (YE5303_33691).
2-Oxoadipate => Glutaryl-CoA. 2-Oxoadipate + CoA + NAD+ <=> Glutaryl-CoA + CO2 + NADH + H+ (R01933, EC 1.2.1.-). Catalysed by dihydrolipoyl dehydrogenase: lpdA, YE5303_42201; 2-oxoglutarate dehydrogenase E2 component (dihydrolipoamide succinyltransferase): sucB.
(S)-2-Acetolactate => (R)-Acetoin. (S)-2-Acetolactate <=> (R)-Acetoin + CO2 (R02948, EC 4.1.1.5). Catalysed by acetolactate decarboxylase: budA (YE5303_38471).
3-Methyl-2-oxobutanoic acid => 2-Methylpropanoyl-CoA. 3-Methyl-2-oxobutanoic acid + CoA + NAD+ <=> 2-Methylpropanoyl-CoA + CO2 + NADH + H+ (R01210, EC 1.2.1.25). Catalysed by dihydrolipoyl dehydrogenase: lpdA, YE5303_42201.
2-Oxobutanoate <=> (S)-2-Aminobutanoate. (S)-2-Aminobutanoate + 2-Oxoglutarate <=> 2-Oxobutanoate + L-Glutamate (R10991, EC 2.6.1.42). Catalysed by branched-chain amino acid aminotransferase: ilvE.
(S)-3-Methyl-2-oxopentanoic acid => (S)-2-Methylbutanoyl-CoA. (S)-3-Methyl-2-oxopentanoic acid + CoA + NAD+ <=> (S)-2-Methylbutanoyl-CoA + CO2 + NADH + H+ (R03171, EC 1.2.1.25). Catalysed by dihydrolipoyl dehydrogenase: lpdA, YE5303_42201.
Oxaloacetate <=> L-Aspartate. L-Aspartate + 2-Oxoglutarate <=> Oxaloacetate + L-Glutamate (R00355, EC 2.6.1.1). Catalysed by aspartate aminotransferase: aspC.
alpha-Isopropylmalate => (2R,3S)-3-Isopropylmalate. (2R,3S)-3-Isopropylmalate <=> alpha-Isopropylmalate (R10170, EC 4.2.1.33). Catalysed by 3-isopropylmalate/(R)-2-methylmalate dehydratase large subunit: leuC; 3-isopropylmalate/(R)-2-methylmalate dehydratase small subunit: leuD.
(2R,3S)-3-Isopropylmalate => 4-Methyl-2-oxopentanoate. (2R,3S)-3-Isopropylmalate + NAD+ <=> 4-Methyl-2-oxopentanoate + CO2 + NADH + H+ (R10052, EC 1.1.1.85). Catalysed by 3-isopropylmalate dehydrogenase: leuB.
4-Methyl-2-oxopentanoate <=> L-Leucine. L-Leucine + 2-Oxoglutarate <=> 4-Methyl-2-oxopentanoate + L-Glutamate (R01090, EC 2.6.1.42). Catalysed by branched-chain amino acid aminotransferase: ilvE.
4-Methyl-2-oxopentanoate => 3-Methylbutanoyl-CoA. 4-Methyl-2-oxopentanoate + CoA + NAD+ <=> 3-Methylbutanoyl-CoA + CO2 + NADH + H+ (R01651, EC 1.2.1.25). Catalysed by dihydrolipoyl dehydrogenase: lpdA, YE5303_42201.
2-(2'-Methylthio)ethylmalic acid <=> 3-(2'-Methylthio)ethylmalic acid (R08620, EC 4.2.1.170). Catalysed by 3-isopropylmalate/(R)-2-methylmalate dehydratase large subunit: leuC.
Links 2-Oxo-5-methylthiopentanoic acid and Homomethionine. 2-Oxo-5-methylthiopentanoic acid + L-Amino acid <=> Homomethionine + 2-Oxo acid (R08622, EC 2.6.1.-). Catalysed by branched-chain amino acid aminotransferase: ilvE.
2-(3'-Methylthio)propylmalic acid <=> 3-(3'-Methylthio)propylmalic acid (R08624, EC 4.2.1.170). Catalysed by 3-isopropylmalate/(R)-2-methylmalate dehydratase large subunit: leuC.
Links 2-Oxo-6-methylthiohexanoic acid and Dihomomethionine. 2-Oxo-6-methylthiohexanoic acid + L-Amino acid <=> Dihomomethionine + 2-Oxo acid (R08626, EC 2.6.1.-). Catalysed by branched-chain amino acid aminotransferase: ilvE.
2-(4'-Methylthio)butylmalic acid <=> 3-(4'-Methylthio)butylmalic acid (R08628, EC 4.2.1.170). Catalysed by 3-isopropylmalate/(R)-2-methylmalate dehydratase large subunit: leuC.
2-(5'-Methylthio)pentylmalic acid <=> 3-(5'-Methylthio)pentylmalic acid (R08634, EC 4.2.1.170). Catalysed by 3-isopropylmalate/(R)-2-methylmalate dehydratase large subunit: leuC.
2-(6'-Methylthio)hexylmalic acid <=> 3-(6'-Methylthio)hexylmalic acid (R08641, EC 4.2.1.170). Catalysed by 3-isopropylmalate/(R)-2-methylmalate dehydratase large subunit: leuC.
2-(7'-Methylthio)heptylmalic acid <=> 3-(7'-Methylthio)heptylmalic acid (R08645, EC 4.2.1.170). Catalysed by 3-isopropylmalate/(R)-2-methylmalate dehydratase large subunit: leuC.

## Modules complete in this genome
Valine/isoleucine biosynthesis, pyruvate => valine / 2-oxobutanoate => isoleucine (M00019)
Ornithine biosynthesis, glutamate => ornithine (M00028)
Citrate cycle, first carbon oxidation, oxaloacetate => 2-oxoglutarate (M00010)
Citrate cycle, second carbon oxidation, 2-oxoglutarate => oxaloacetate (M00011)
Leucine biosynthesis, 2-oxoisovalerate => 2-oxoisocaproate (M00432)
Pyruvate oxidation, pyruvate => acetyl-CoA (M00307)

## Related pathways
Citrate cycle (TCA cycle); Arginine biosynthesis; Alanine, aspartate and glutamate metabolism; Glycine, serine and threonine metabolism; Cysteine and methionine metabolism; Valine, leucine and isoleucine biosynthesis; Lysine biosynthesis; Lysine degradation; Pyruvate metabolism; Propanoate metabolism; Methane metabolism
